# Cardiolipin Biosynthesis CL(a-13:0/i-17:0/a-15:0/i-22:0) (SMP0046920, PW047826)

Organism: Homo sapiens
Category: Disease

## Summary
Cardiolipin (CL) is an important component of the inner mitochondrial membrane where it constitutes about 20% of the total lipid composition. It is essential for the optimal function of numerous enzymes that are involved in mitochondrial energy metabolism. (Wikipedia) Cardiolipin biosynthesis occurs mainly in the mitochondria, but there also exists an alternative synthesis route for CDP-diacylglycerol that takes place in the endoplasmic reticulum. This second route may supplement this pathway. All membrane-localized enzymes are coloured dark green in the image. First, dihydroxyacetone phosphate (or glycerone phosphate) from glycolysis is used by the cytosolic enzyme glycerol-3-phosphate dehydrogenase [NAD(+)] to synthesize sn-glycerol 3-phosphate. Second, the mitochondrial outer membrane enzyme glycerol-3-phosphate acyltransferase esterifies an acyl-group to the sn-1 position of sn-glycerol 3-phosphate to form 1-acyl-sn-glycerol 3-phosphate (lysophosphatidic acid or LPA). Third, the enzyme 1-acyl-sn-glycerol-3-phosphate acyltransferase converts LPA into phosphatidic acid (PA or 1,2-diacyl-sn-glycerol 3-phosphate) by esterifying an acyl-group to the sn-2 position of the glycerol backbone. PA is then transferred to the inner mitochondrial membrane to continue cardiolipin synthesis. Fourth, magnesium-dependent phosphatidate cytidylyltransferase catalyzes the conversion of PA into CDP-diacylglycerol. Fifth, CDP-diacylglycerol--glycerol-3-phosphate 3-phosphatidyltransferase synthesizes phosphatidylglycerophosphate (PGP). Sixth, phosphatidylglycerophosphatase and protein-tyrosine phosphatase dephosphorylates PGP to form phosphatidylglycerol (PG). Last, cardiolipin synthase catalyzes the synthesis of cardiolipin by transferring a phosphatidyl group from a second CDP-diacylglycerol to PG. It requires a divalent metal cation cofactor. Newly synthesized cardiolipins undergo remodeling, a process carried out by the enzyme tafazzin. A mutated tafazzin gene disrupts this post-synthetic remodeling and causes Barth syndrome (BTHS), an X-linked human disease (PMID: 16973164). BTHS patients seem to lack acyl specificity and consequently, many potential cardiolipin species can exist (PMID: 16226238).

## Reactions
1. NADH + Dihydroxyacetone phosphate + Hydrogen Ion => NAD + Glycerol 3-phosphate; catalyst: Glycerol-3-phosphate dehydrogenase [NAD(+)], cytoplasmic (GPD1)
2. Anteisotridecanoyl-CoA + Glycerol 3-phosphate => Coenzyme A + LPA(a-13:0/0:0); catalyst: Glycerol-3-phosphate acyltransferase 1, mitochondrial (GPAM)
3. Isoheptadecanoyl-CoA + LPA(a-13:0/0:0) => Coenzyme A + PA(a-13:0/i-17:0); catalyst: 1-acyl-sn-glycerol-3-phosphate acyltransferase epsilon (AGPAT5)
4. Cytidine triphosphate + PA(a-13:0/i-17:0) => CDP-DG(a-13:0/i-17:0) + Pyrophosphate; catalyst: Phosphatidate cytidylyltransferase 2 (CDS2); EC 2.7.7.41
5. CDP-DG(a-13:0/i-17:0) + Glycerol 3-phosphate => Cytidine monophosphate + PGP(a-13:0/i-17:0); catalyst: CDP-diacylglycerol--glycerol-3-phosphate 3-phosphatidyltransferase, mitochondrial (PGS1); EC 2.7.8.5
6. Water + PGP(a-13:0/i-17:0) => Phosphate + PG(a-13:0/i-17:0); catalyst: Phosphatidylglycerophosphatase and protein-tyrosine phosphatase 1 (PTPMT1)
7. CDP-DG(a-15:0/i-22:0) + PG(a-13:0/i-17:0) => Cytidine monophosphate + CL(a-13:0/i-17:0/a-15:0/i-22:0); catalyst: Cardiolipin synthase (CRLS1)

## Linked pathways
Glycolysis via Dihydroxyacetone phosphate

## Proteins
Phosphatidate cytidylyltransferase 2 (CDS2, O95674); Cardiolipin synthase (CRLS1, Q9UJA2); CDP-diacylglycerol--glycerol-3-phosphate 3-phosphatidyltransferase, mitochondrial (PGS1, Q32NB8); Glycerol-3-phosphate acyltransferase 1, mitochondrial (GPAM, Q9HCL2); Glycerol-3-phosphate dehydrogenase [NAD(+)], cytoplasmic (GPD1, P21695); Phosphatidylglycerophosphatase and protein-tyrosine phosphatase 1 (PTPMT1, Q8WUK0); 1-acyl-sn-glycerol-3-phosphate acyltransferase epsilon (AGPAT5, Q9NUQ2)

## Metabolites
Anteisotridecanoyl-CoA; CDP-DG(a-13:0/i-17:0); CDP-DG(a-15:0/i-22:0); CL(a-13:0/i-17:0/a-15:0/i-22:0); Coenzyme A; Cytidine monophosphate; Cytidine triphosphate; Dihydroxyacetone phosphate; Glycerol 3-phosphate; Hydrogen Ion; Isoheptadecanoyl-CoA; LPA(a-13:0/0:0); NAD; NADH; PA(a-13:0/i-17:0); PG(a-13:0/i-17:0); PGP(a-13:0/i-17:0); Phosphate; Pyrophosphate; Water

## References
PMID 16678169, PMID 21173190, PMID 22409430, PMID 18238778, PMID 16460752, PMID 24549054, PMID 7772607, PMID 14702039, PMID 17974005